ec042 (PaulineGHG/aucomana): glycogen degradation II
Organism: an organism or community that the file does not name
5 reactions and 13 genes.

1. Glucokinase
   D-glucopyranose + ATP => D-glucopyranose 6-phosphate + ADP + H+  (cytosol)
   Genes: (EC042_1189) or (EC042_1255) or (EC042_2607) or (EC042_3506) or (EC042_1256) or (EC042_0704) or (EC042_1742)

2. phosphoglucomutase
   α-D-glucopyranose 1-phosphate <=> D-glucopyranose 6-phosphate  (cytosol)
   Genes: (EC042_0716) or (EC042_3467 and EC042_2275)

3. maltodextrin phosphorylase
   a glycogen + phosphate => an α-limit dextrin + α-D-glucopyranose 1-phosphate  (cytosol)
   Genes: (EC042_3695) or (EC042_3678)

4. 4-alpha-glucanotransferase
   an α-limit dextrin => a debranched α-limit dextrin  (cytosol)
   Genes: EC042_3677

5. maltodextrin phosphorylase
   a debranched α-limit dextrin + phosphate => α-D-glucopyranose 1-phosphate  (cytosol)
   Genes: (EC042_3678) or (EC042_3695)